Phenylalanine metabolism in Streptococcus agalactiae 2603V R
Subsystem of AGORA2 Streptococcus agalactiae 2603V R, a genome-scale metabolic model of Streptococcus agalactiae 2603V R, version 2.01. It holds 11 reactions and 15 genes.

reaction | equation | compartment | EC | gene rule | PMID
3-deoxy-D-arabino-heptulosonate 7-phosphate synthetase | D-Erythrose 4-phosphate + H2O + Phosphoenolpyruvate → 2-Dehydro-3-deoxy-D-arabino-heptonate 7-phosphate + phosphate | cytosol | 4.1.2.15 | unknown gene and SAG1686 and unknown gene | -
3-dehydroquinate synthase | 2-Dehydro-3-deoxy-D-arabino-heptonate 7-phosphate → 3-Dehydroquinate + phosphate | cytosol | 4.2.3.4 | NP_688376.1 or SAG1378 | -
3-dehydroquinate dehydratase, irreversible | 3-Dehydroquinate → 3-Dehydroshikimate + H2O | cytosol | 4.2.1.10 | SAG1379 | -
shikimate dehydrogenase | 3-Dehydroshikimate + H+ + NADPH ⇌ NADP+ + Shikimate | cytosol | 1.1.1.25 | SAG1680 or NP_688671.1 | -
shikimate kinase | ATP + Shikimate → ADP + H+ + Shikimate 5-phosphate | cytosol | 2.7.1.71 | 208435.3.631_1.peg | -
3-phosphoshikimate 1-carboxyvinyltransferase | Phosphoenolpyruvate + Shikimate 5-phosphate ⇌ 5-O-(1-Carboxyvinyl)-3-phosphoshikimate + phosphate | cytosol | 2.5.1.19 | 208435.3.630_6.peg | -
chorismate synthase | 5-O-(1-Carboxyvinyl)-3-phosphoshikimate → chorismate + phosphate | cytosol | 4.2.3.5 | 208435.3.1385_9.peg | -
chorismate mutase | chorismate → Prephenate | cytosol | 5.4.99.5 | 208435.3.1018_10.peg or 208435.3.536_10.peg | -
L-arogenate:2-oxoglutarate aminotransferase | L-Arogenate + Oxaloacetate ⇌ L-aspartate + Prephenate | cytosol | 2.6.1.57 | 208435.3.18_18.peg or 208435.3.522_21.peg | -
Phenylalanine Transaminase | 2-Oxoglutarate + L-phenylalanine ⇌ L-glutamate + keto-phenylpyruvate | cytosol | 2.6.1.1, 2.6.1.42, 2.6.1.5, 2.6.1.57, 2.6.1.58, 2.6.1.9 | 208435.3.18_18.peg or 208435.3.522_21.peg | -
L-Phenylalanine Carboxy-Lyase | H+ + L-phenylalanine → CO2 + 2-phenylethanamine | cytosol | 4.1.1.28, 4.1.1.53 | NP_687774.1 or SAG0759 | -

Genes: 208435.3.1018_10.peg, 208435.3.536_10.peg, 208435.3.1385_9.peg, SAG1686, NP_688376.1, SAG1378, SAG1379, 208435.3.18_18.peg, 208435.3.522_21.peg, NP_687774.1, SAG0759, 208435.3.630_6.peg, SAG1680, NP_688671.1, 208435.3.631_1.peg